TBhypo3219 (celawson87/reverseEcology): Histidine metabolism
Organism: an organism or community that the file does not name
4 reactions and 5 genes.
The model file names no subsystems; reactions are grouped by the subsystem or pathway that their identifiers have in BiGG, VMH, KEGG or MetaCyc, so a group may be only a fragment of its pathway.

1. Imidazole acetaldehyde:NAD+ oxidoreductase (rxn02853_c), EC 1.2.1.3
   H2O + NAD + Imidazole acetaldehyde -> NADH + 2 H+ + 4-Imidazoleacetate  (cytosol)
   Genes: TBhypo3219_CDS_1243 or TBhypo3219_CDS_1244

2. 4-imidazolone-5-propanoate amidohydrolase (rxn01642_c), EC 3.5.2.7
   H2O + 4-Imidazolone-5-propanoate -> N-Formimino-L-glutamate  (cytosol)
   Genes: TBhypo3219_CDS_2340

3. 4,5-Dihydro-4-oxo-5-imidazolepropanoate hydro-lyase (rxn02085_c), EC 4.2.1.49
   4-Imidazolone-5-propanoate <-> H2O + Urocanate  (cytosol)
   Genes: TBhypo3219_CDS_2341

4. L-Histidine ammonia-lyase (rxn00867_c), EC 4.3.1.3
   L-Histidine -> NH3 + Urocanate  (cytosol)
   Genes: TBhypo3219_CDS_2342

Genes: TBhypo3219_CDS_1243, TBhypo3219_CDS_1244, TBhypo3219_CDS_2340, TBhypo3219_CDS_2341, TBhypo3219_CDS_2342